Folate metabolism in Staphylococcus aureus subsp aureus IS 3
Subsystem of AGORA2 Staphylococcus aureus subsp aureus IS 3, a genome-scale metabolic model of Staphylococcus aureus subsp aureus IS 3, version 2.01. It holds 24 reactions and 18 genes.

1. 4-amino-4-deoxychorismate synthase (ADCS), EC 2.6.1.85
   chorismate + L-glutamine -> 4-amino-4-deoxychorismate + L-glutamate  (cytosol)
   Genes: 904775.3.1717_22.peg or 904775.3.1718_21.peg

2. 4-aminobenzoate synthase (ADCL), EC 4.1.3.38
   4-amino-4-deoxychorismate -> 4-Aminobenzoate + H+ + Pyruvate  (cytosol)
   Genes: 904775.3.1716.peg

3. dihydropteroate synthase (DHPS), EC 2.5.1.15
   2-Amino-4-hydroxy-6-hydroxymethyl-7,8-dihydropteridine + 4-Aminobenzoate -> Dihydropteroate + H2O  (cytosol)
   Genes: IS3_RS06580

4. dihydrofolate synthase (DHFS), EC 6.3.2.12
   ATP + Dihydropteroate + L-glutamate -> ADP + 7,8-Dihydrofolate + H+ + phosphate  (cytosol)
   Genes: 904775.3.850_11_19.peg

5. dihydrofolate reductase (DHFOR2), EC 1.5.1.3
   7,8-Dihydrofolate + NADP+ <-> Folate + NADPH  (cytosol)
   Genes: IS3_RS05095

6. Dihydrofolate Reductase (DHFR), EC 1.5.1.3
   7,8-Dihydrofolate + H+ + NADPH <-> NADP+ + 5,6,7,8-Tetrahydrofolate  (cytosol)
   Genes: 904775.3.274_12.peg

7. TetrahydrofolateL-glutamate gamma-ligase (ADP-forming) (FPGS_tm), EC 6.3.2.17
   ATP + L-glutamate + 5,6,7,8-Tetrahydrofolate -> ADP + H+ + phosphate + Tetrahydrofolyl-[Glu](2)  (cytosol)
   Genes: 904775.3.850_11_19.peg

8. Formate-Tetrahydrofolate Ligase (FTHFL), EC 6.3.2.17
   ATP + Formate + 5,6,7,8-Tetrahydrofolate -> 10-Formyltetrahydrofolate + ADP + phosphate  (cytosol)
   Genes: IS3_RS08570

9. Folylpolyglutamate Synthetase (10Fthf) (FPGS7), EC 6.3.2.17
   10-Formyltetrahydrofolate + ATP + 4 L-glutamate -> 10-formyltetrahydrofolate-[Glu](5) + ADP + 3 H2O + H+ + phosphate  (cytosol)
   Genes: IS3_RS08185 and IS3_RS08185

10. Methenyltetrahydrofolate Cyclohydrolase (MTHFC), EC 3.5.4.9
   H2O + 5,10-Methenyltetrahydrofolate <-> 10-Formyltetrahydrofolate + H+  (cytosol)
   Genes: IS3_RS08570 or (IS3_RS13995 and IS3_RS13995)

11. dihydropteroate synthase (FOLD3), EC 2.5.1.15
   2-Amino-4-hydroxy-6-hydroxymethyl-7,8-dihydropteridine diphosphate + 4-Aminobenzoate -> Dihydropteroate + Diphosphate  (cytosol)
   Genes: 904775.3.546.peg

12. alkaline phosphatase (Dihydroneopterin) (AKP1), EC 3.1.3.1
   7,8-dihydroneopterin 3-triphosphate(4-) + 3 H2O -> Dihydroneopterin + 2 H+ + 3 phosphate  (cytosol)
   Genes: IS3_RS04875

13. dihydroneopterin aldolase (DHNPA), EC 4.1.2.25
   Dihydroneopterin -> 2-Amino-4-hydroxy-6-hydroxymethyl-7,8-dihydropteridine + glycolaldehyde  (cytosol)
   Genes: 904775.3.545_7.peg

14. 2-amino-4-hydroxy-6-hydroxymethyldihydropteridine diphosphokinase (HPPK), EC 2.7.6.3
   2-Amino-4-hydroxy-6-hydroxymethyl-7,8-dihydropteridine + ATP -> 2-Amino-4-hydroxy-6-hydroxymethyl-7,8-dihydropteridine diphosphate + AMP + H+  (cytosol)
   Genes: 904775.3.544.peg

15. Meso-diaminopimelate D-dehydrogenase (DAPMDH), EC 1.4.1.16
   meso-2,6-Diaminoheptanedioate + H2O + NADP+ <-> H+ + L-2-Amino-6-oxopimelate + NADPH + Ammonium  (cytosol)
   Genes: 904775.3.299.peg

16. Dihydroneopterin triphosphate pyrophosphatase (DNTPPA), EC 3.6.1.-
   7,8-dihydroneopterin 3-triphosphate(4-) + H2O -> Dihydroneopterin monophosphate + H+ + Diphosphate  (cytosol)

17. Dihydroneopterin monophosphate dephosphorylase (DNMPPA), EC 3.6.1.-
   Dihydroneopterin monophosphate + H2O -> Dihydroneopterin + phosphate  (cytosol)

18. 5-Formethyltetrahydrofolate Cyclo-Ligase (FTHFCL), EC 6.3.3.2
   5-formyltetrahydrofolate(2-) + ATP -> ADP + 5,10-Methenyltetrahydrofolate + phosphate  (cytosol)
   Genes: IS3_RS17420

19. Methylenetetrahydrofolate Dehydrogenase (NADP) (MTHFD), EC 1.5.1.5
   5,10-Methylenetetrahydrofolate + NADP+ <-> 5,10-Methenyltetrahydrofolate + NADPH  (cytosol)
   Genes: IS3_RS13995 and IS3_RS13995

20. methylenetetrahydrofolate reductase NADPH2 (METFR), EC 1.5.1.20
   5-Methyltetrahydrofolate + NADP+ <-> 2 H+ + 5,10-Methylenetetrahydrofolate + NADPH  (cytosol)
   Genes: IS3_RS10880

21. GTP 7, 8-8, 9-Dihydrolase (r0120), EC 3.5.4.16
   GTP + H2O -> Formamidopyrimidine nucleoside triphosphate  (cytosol)
   Genes: IS3_RS11990

22. Formamidopyrimidine Nucleoside Triphosphate 7, 8-8, 9-Dihydrolase (r0775), EC 3.5.4.16
   Formamidopyrimidine nucleoside triphosphate + H2O -> 2,5-Diaminopyrimidine nucleoside triphosphate + Formate + H+  (cytosol)
   Genes: IS3_RS11990

23. GTP 7, 8-8, 9-Dihydrolase (r0777), EC 3.5.4.16
   2,5-Diaminopyrimidine nucleoside triphosphate -> 2,5-Diamino-6-(5-triphosphoryl-3,4-trihydroxy-2-oxopentyl)- amino-4-oxopyrimidine  (cytosol)
   Genes: IS3_RS11990

24. 2-Amino-4-Hydroxy-6- (Erythro-1, 2, 3-Trihydroxypropyl) Dihydropteridine Triphosphate 7, 8-8, 9-Dihydrolase (r0708), EC 3.5.4.16
   7,8-dihydroneopterin 3-triphosphate(4-) + H2O -> 2,5-Diamino-6-(5-triphosphoryl-3,4-trihydroxy-2-oxopentyl)- amino-4-oxopyrimidine  (cytosol)
   Genes: IS3_RS11990